GCA_003086375-draft (mjrimon/Sulfolobus-panGEM): allantoin degradation to ureidoglycolate I (urea producing)
Organism: an organism or community that the file does not name
3 reactions and 1 gene.

reaction | equation | compartment | EC | gene rule | PMID
Allantoin amidohydrolase | H2O + Allantoin => Allantoate | cytosol | 3.5.2.5 | PVU70216.1 | -
Allantoin amidohydrolase | H2O + (R)-Allantoin => Allantoate | cytosol | 3.5.2.5 | PVU70216.1 | -
(S)(+)-Allantoin amidohydrolase | H2O + (S)-(+)-allantoin => Allantoate | cytosol | 3.5.2.5 | PVU70216.1 | -